SRR9205994.asm1 (Gibbons-Lab/2021_microbiome_course_data): Amino acids and related molecules
Organism: an organism or community that the file does not name
20 reactions and 11 genes.
The model file names no subsystems; reactions are grouped by the subsystem or pathway that their identifiers have in BiGG, VMH, KEGG or MetaCyc, so a group may be only a fragment of its pathway.

- Acetyl-CoA + H2O + 2,3,4,5-Tetrahydrodipicolinate <-> N Acetyl L 2 amino 6 oxopimelate + Coenzyme A in the cytosol. Tetrahydrodipicolinate acetyltransferase (EC 2.3.1.-, 2.3.1.89), no gene assigned.
- N Acetyl L 2 amino 6 oxopimelate + L-Glutamate -> N6 Acetyl LL 2 6 diaminopimelate + 2-Oxoglutarate in the cytosol. Acetyl L L diaminopimelate aminotransferase, encoded by k141_98_48.
- N6 Acetyl LL 2 6 diaminopimelate + H2O <-> LL-2,6-Diaminoheptanedioate + Acetate in the cytosol. N6 acetyl LL 2 6 diaminoheptanedioate amidohydrolase, no gene assigned.
- L-Glutamate + 3-(Imidazol-4-yl)-2-oxopropyl phosphate <-> 2-Oxoglutarate + L-Histidinol phosphate in the cytosol. Histidinol phosphate transaminase (EC 2.6.1.9), encoded by k141_98_417.
- (R)-2,3-Dihydroxy-3-methylpentanoate -> R 2 Oxo 3 methylpentanoate + H2O in the cytosol. Dihydroxy acid dehydratase  2 3 dihydroxy 3 methylpentanoate, encoded by k141_58_76.
- H2O + L-Isoleucine + Nicotinamide adenine dinucleotide <-> R 2 Oxo 3 methylpentanoate + H+ + Nicotinamide adenine dinucleotide - reduced + Ammonium in the cytosol. Isoleucine dehydrogenase (EC 1.4.1.20, 1.4.1.9), no gene assigned.
- 3-Hydroxy-2-methylpropanoate + Nicotinamide adenine dinucleotide -> 2-Methyl-3-oxopropanoate + H+ + Nicotinamide adenine dinucleotide - reduced in the cytosol. 3 hydroxyisobutyrate dehydrogenase, no gene assigned.
- L-Glutamine + 5-[(5-phospho-1-deoxyribulos-1-ylamino)methylideneamino]-1-(5-phosphoribosyl)imidazole-4-carboxamide -> 5-Amino-1-(5-Phospho-D-ribosyl)imidazole-4-carboxamide + D-erythro-1-(Imidazol-4-yl)glycerol 3-phosphate + L-Glutamate + H+ in the cytosol. Imidazole glycerol 3 phosphate synthase (EC 2.4.2.-, 4.1.3.-), encoded by k141_37_235.
- D-erythro-1-(Imidazol-4-yl)glycerol 3-phosphate -> H2O + 3-(Imidazol-4-yl)-2-oxopropyl phosphate in the cytosol. Imidazoleglycerol phosphate dehydratase (EC 4.2.1.19), encoded by k141_111_252.
- N2-Acetyl-L-ornithine + L-Glutamate <-> N-Acetyl-L-glutamate + L Ornithine in the cytosol. Ornithine transacetylase (EC 2.3.1.35), encoded by k141_111_278.
- Carbamoyl phosphate + L Ornithine <-> L-Citrulline + H+ + Phosphate in the cytosol. Ornithine carbamoyltransferase (EC 2.1.3.3), encoded by k141_98_29.
- L Methionine S oxide + Reduced thioredoxin -> H2O + L-Methionine + Oxidized thioredoxin in the cytosol. L methionine S oxide reductase  trdrd (EC 1.8.4.13, 1.8.4.14), encoded by k141_32_77.
- Hydrogen peroxide + L-Methionine -> H2O + L methionine R oxide in the cytosol. L methionine R oxide  H2O2, encoded by k141_32_77.
- L methionine R oxide + Reduced thioredoxin -> H2O + L-Methionine + Oxidized thioredoxin in the cytosol. L methionine R oxide reductase  trdrd, encoded by k141_32_77.
- H2O + 1-(5-Phosphoribosyl)-AMP -> 1-(5-Phosphoribosyl)-5-[(5-phosphoribosylamino)methylideneamino]imidazole-4-carboxamide in the cytosol. Phosphoribosyl AMP cyclohydrolase (EC 3.5.4.19), encoded by k141_37_23.
- H2O + S-Ribosyl-L-homocysteine -> L-Homocysteine + D-Ribose in the cytosol. 5 deoxyribos 5 ylhomocysteinase (EC 4.4.1.21), no gene assigned.
- L-Cysteate + H+ -> CO2 + Taurine in the cytosol. Sulfinoalanine decarboxylase (EC 4.1.1.15, 4.1.1.29), no gene assigned.
- Methanethiol + O-Succinyl-L-homoserine -> H+ + L-Methionine + Succinate in the cytosol. O succinylhomoserine lyase  methanethiol (EC 4.2.99.9), encoded by k141_37_222.
- L-Cysteine + H2O -> Hydrogen sulfide + Ammonium + Pyruvate in the cytosol. Tryptophanase  L cysteine (EC 4.4.1.1, 4.4.1.28, 4.4.1.8), encoded by k141_98_276.
- 2-keto-4-methylthiobutyrate + L-Aspartate -> L-Methionine + Oxaloacetate in the cytosol. 2 keto 4 methylthiobutyrate transamination, encoded by k141_98_48.

Genes: k141_98_48, k141_58_76, k141_98_417, k141_37_235, k141_111_252, k141_32_77, k141_98_29, k141_111_278, k141_37_23, k141_37_222, k141_98_276